Pathway: Biosynthesis of various plant secondary metabolites - Bradyrhizobium sp. RDM4
KEGG pathway brar00999
Organism: Bradyrhizobium sp. RDM4 (Prokaryotes > Bacteria > Alphaproteobacteria > Bradyrhizobium)
Projected from a reference pathway through KEGG orthologs, so not all of it need apply to this organism.
Only part of this genome's gene assignments is listed here.
Class: Metabolism > Biosynthesis of other secondary metabolites

Reactions:
* L-Methionine => S-Adenosyl-L-methionine. Orthophosphate + Diphosphate + S-Adenosyl-L-methionine <=> ATP + L-Methionine + H2O (R00177, EC 2.5.1.6). Catalysed by S-adenosylmethionine synthetase: metK (ACKN7S_22200).
